One subsystem of AGORA2 Streptococcus sanguinis SK330, a genome-scale metabolic model of Streptococcus sanguinis SK330, version 2.01: 8 reactions and 10 genes.

1. D-Glutamate hydro-lyase (cyclizing)
   D-Glutamate <-> 5-Oxo-D-proline + H2O  (cytosol)
   Genes: HMPREF9386_RS09775 or WP_002914852.1

2. glutamate racemase, EC 5.1.1.3
   D-Glutamate <-> L-glutamate  (cytosol)
   Genes: 888813.3.46.peg
   MetaNetX MNXR31606

3. L-Alanine Transaminase, EC 2.6.1.2
   2-Oxoglutarate + L-alanine <-> L-glutamate + Pyruvate  (cytosol)
   Genes: 888813.3.1229.peg
   Rhea 19456; KEGG R00258; MetaNetX MNXR95698

4. ATP:L-glutamate 1-phosphotransferase
   ATP + L-glutamate + H+ <-> ADP + L-Glutamyl 1-phosphate  (cytosol)
   Genes: HMPREF9386_RS04390 or WP_002910741.1

5. Glutamine Synthetase, EC 6.3.1.2
   ATP + L-glutamate + Ammonium -> ADP + L-glutamine + H+ + phosphate  (cytosol)
   Genes: 888813.3.1468_18.peg
   Rhea 16172; KEGG R00253; MetaNetX MNXR100024

6. L-Glutamate:NADP+ oxidoreductase (transaminating), EC 1.4.1.13
   2 L-glutamate + NADP+ <-> 2-Oxoglutarate + L-glutamine + H+ + NADPH  (cytosol)
   Genes: unknown gene and HMPREF9386_RS11050
   MetaNetX MNXR31609

7. glutamate dehydrogenase (NADP), EC 1.4.1.4
   L-glutamate + H2O + NADP+ <-> 2-Oxoglutarate + H+ + NADPH + Ammonium  (cytosol)
   Genes: 888813.3.1407_8.peg or 888813.3.1409_8.peg
   MetaNetX MNXR82980

8. 1-pyrroline-5-carboxylate dehydrogenase, EC 1.5.1.12
   1-Pyrroline-5-carboxylate + 2 H2O + NAD+ -> L-glutamate + H+ + NADH  (cytosol)
   MetaNetX MNXR69619

Genes: 888813.3.1229.peg, HMPREF9386_RS04390, WP_002910741.1, 888813.3.1468_18.peg, 888813.3.1407_8.peg, 888813.3.1409_8.peg, HMPREF9386_RS09775, WP_002914852.1, HMPREF9386_RS11050, 888813.3.46.peg

Subsystem: Glutamate metabolism